gapfilled (petemeng/metagenomics-best-practices): genome-scale metabolic model of an organism or community that the file does not name
File gapfilled.xml.gz in the GitHub repository petemeng/metagenomics-best-practices.

The model has 1392 reactions, 954 metabolites and 625 genes. Metabolites by compartment: cytosol 635, extracellular space 191, periplasm 128.
The model file names no subsystems; reactions are grouped by the subsystem or pathway that their identifiers have in BiGG, VMH, KEGG or MetaCyc, so a group may be only a fragment of its pathway.

Subsystems (reactions, genes):
- Reactions with no subsystem: 199, 9
- Transport: 118, 107
- Cofactor and Prosthetic Group Biosynthesis: 78, 64
- Nucleotide Salvage Pathway: 77, 45
- Glycerophospholipid metabolism: 69, 7
- Transport, Inner Membrane: 68, 28
- Alternate Carbon Metabolism: 67, 66
- Transport, Outer Membrane Porin: 53, 2
- Cell Envelope Biosynthesis: 39, 22
- Amino Acid Metabolism: 32, 6
- Inorganic Ion Transport and Metabolism: 32, 11
- Purine and Pyrimidine Biosynthesis: 26, 27
- Transport, extracellular: 25, 21
- Arginine and proline metabolism: 24, 23
- Glycolysis / Gluconeogenesis: 23, 23
- Tyrosine, Tryptophan, and Phenylalanine Metabolism: 19, 25
- Pyrimidine metabolism: 19, 6
- Murein Recycling: 17, 13
- Valine, leucine, and isoleucine metabolism: 15, 15
- Methionine Metabolism: 15, 9
- Murein Biosynthesis: 15, 7
- Threonine and Lysine Metabolism: 14, 17
- ATP-driven transport: 12, 11
- Transport, Outer Membrane: 11, 1
- Folate Metabolism: 11, 9
- Histidine metabolism: 10, 11
- Pentose phosphate pathway: 10, 12
- Cofactor and Prosthetic Group Metabolism: 10, 7
- Butanoate metabolism: 9, 8
- Membrane Lipid Metabolism: 9, 6
- Pyruvate metabolism: 9, 11
- Citric Acid Cycle: 8, 8
- Nucleotide Metabolism: 8, 5
- Cysteine Metabolism: 8, 11
- Purine metabolism: 8, 4
- Exchange and demand reactions: 8, 0
- Alanine and Aspartate Metabolism: 7, 8
- Mannan Metabolism: 7, 2
- Fructose and mannose metabolism: 6, 7
- Glycine and Serine Metabolism: 6, 7
- Oxidative Phosphorylation: 6, 9
- Starch and sucrose metabolism: 6, 6
- Secondary transporters: 6, 4
- Amino acids and related molecules: 6, 5
- Metabolite Repair: 6, 1
- Central Metabolism: 5, 4
- Fatty Acid Degradation: 5, 2
- Galactose metabolism: 5, 5
- Xylan Metabolism: 5, 4
- Lipids: 4, 6
- Oxidoreduction of electron transfer metabolites: 4, 6
- Fatty Acid Metabolism: 4, 0
- Fatty acid synthesis: 4, 6
- Glutamate metabolism: 4, 10
- Nitrogen metabolism: 4, 3
- Riboflavin metabolism: 3, 3
- Lysine biosynthesis: 3, 2
- Nucleotides: 3, 3
- Nicotinate and nicotinamide metabolism: 3, 2
- Aromatic Compound degradation: 3, 0
- Carbohydrates and related molecules: 3, 3
- Iron uptake and metabolism: 3, 0
- Fatty acid activation: 3, 1
- Anaplerotic Reactions: 3, 2
- Thiamine metabolism: 3, 2
- Glycerolipid metabolism: 2, 4
- 1 2 Propanediol Catabolism: 2, 1
- Vitamin B12 and protoheme metabolism: 2, 1
- Methylglyoxal Metabolism: 2, 5
- Carbohydrate Metabolism: 2, 2
- Sulfur metabolism: 2, 0
- Transport of unknown mechanism: 2, 0
- Glycine, serine and threonine metabolism: 2, 2
- Energy Metabolism: 2, 5
- Membrane bioenergetics: 2, 2
- Glucan Metabolism: 2, 3
- Amino acid metabolism: Valine, Leucine and Isoleucine biosynthesis: 2, 1
- Mannitol Metabolism: 2, 1
- Vitamins and Cofactor Biosynthesis: 2, 2
- NAD Metabolism: 2, 2
- Biomass and maintenance functions: 2, 1
- Valine, leucine and isoleucine degradation: 2, 1
- TCA cycle: 2, 3
- Gluconeogenesis: 2, 0
- Nucleotides and nucleic acids: 2, 4
- PHAs Metabolism: 2, 0
- PEP-dependent transporter: 2, 3
- Heavy Metal Tolerance: 2, 1
- Pantothenate and CoA biosynthesis: 1, 1
- Alternate Carbon, Butanediol Metabolism: 1, 4
- Coenzymes and prosthetic groups: 1, 1
- IMP Biosynthesis: 1, 2
- Phenylalanine, tyrosine and tryptophan biosynthesis: 1, 2
- Alternate Carbon and Nitrogen source, Amines and Polyamines Metabolism: 1, 0
- ROS Detoxification: 1, 1
- Cellulose Metabolism: 1, 1
- Other Amino Acid Metabolism: 1, 1
- Alternate Carbon and Nitrogen source, D Amino acids Metabolism: 1, 0
- Folate biosynthesis: 1, 1
- Pyrimidine catabolism: 1, 1
- Energy Production and Conversion: 1, 1
- Beta oxidation of unsaturated fatty acids: 1, 0
- Phosphate and sulfur: 1, 0
- One carbon pool by folate: 1, 1
- Cholesterol metabolism: 1, 1
- Alternate Carbon, Ascorbate and Aldarate Metabolism: 1, 0
- Glyoxylate Metabolism: 1, 1
- Nitrite metabolism: 1, 1
- Citrate cycle (TCA cycle): 1, 1
- Polyprenyl Metabolism: 1, 0
- Fatty acid elongation: 1, 4
- Laminarine Metabolism: 1, 2
- Terpenoid backbone biosynthesis: 1, 1
- Photosynthesis: 1, 1
- Lipid Metabolism: 1, 1
- Other: 1, 0
- Glycolysis: 1, 2
- Propanoate metabolism: 1, 2
- CoA Biosynthesis: 1, 1
- Pentose and glucuronate interconversions: 1, 1
- Glycogen and sucrose metabolism: 1, 1
- Glyoxylate and dicarboxylate metabolism: 1, 1
- Alanine, aspartate and glutamate metabolism: 1, 1
- Tryptophan metabolism: 1, 1
- Aminosugar metabolism: 1, 1
- Amino sugar and nucleotide sugar metabolism: 1, 1
- UREA CYCLE: 1, 2
- Stickland Reaction: 1, 1
- Channel-type facilitator: 1, 2

Biomass reaction Biomass reaction: 0.000223 10-Formyltetrahydrofolate + 0.513689 L-Alanine + 0.000223 S-Adenosyl-L-methionine + 0.295792 L-Arginine + 0.241055 L-Asparagine + 0.241055 L-Aspartate + 54.1248 ATP + 0.005205 Calcium + 0.005205 Chloride + 0.000576 Coenzyme A + 0.0001 Co2+ + 0.133508 CTP + 0.000709 Copper + 0.09158 L-Cysteine + 0.026166 DATP + 0.027017 DCTP + 0.027017 DGTP + 0.026166 DTTP + 0.000223 Flavin adenine dinucleotide oxidized + 0.006715 Fe2+ + 0.007808 Iron (Fe3+) + 0.26316 L-Glutamine + 0.26316 L-Glutamate + 0.612638 Glycine + 0.215096 GTP + 48.6015 H2O + 0.094738 L-Histidine + 0.290529 L-Isoleucine + 0.195193 Potassium + 0.450531 L-Leucine + 0.343161 L-Lysine + 0.153686 L-Methionine + 0.008675 Magnesium + 0.000223 5,10-Methylenetetrahydrofolate + 0.000691 Manganese + 0.0001 Menaquinol 8 + 0.001831 Nicotinamide adenine dinucleotide + 0.000447 Nicotinamide adenine dinucleotide phosphate + 0.185265 L-Phenylalanine + 0.221055 L-Proline + 0.000223 Pyridoxal 5'-phosphate + 0.000223 Riboflavin C17H20N4O6 + 0.215792 L-Serine + 0.004338 Sulfate + 0.000223 5,6,7,8-Tetrahydrofolate + 0.000223 Thiamine diphosphate + 0.253687 L-Threonine + 0.056843 L-Tryptophan + 0.137896 L-Tyrosine + 0.1 Undecaprenyl-diphospho-N-acetylmuramoyl-(N-acetylglucosamine)-L-ala-D-glu-meso-2,6-diaminopimeloyl-D-ala-D-ala + 0.144104 UTP + 0.423162 L-Valine + 0.000341 Zinc => 53.95 ADP + 53.95 H+ + 53.9457 Phosphate + 0.773903 Diphosphate